One subsystem of Saccharomyces cerevisiae-O-971.6200882588859 (SandraCastilloPriego/CarveFungi), a genome-scale metabolic model of Saccharomyces cerevisiae: 52 reactions and 23 genes.
The model file names no subsystems; reactions are grouped by the subsystem or pathway that their identifiers have in BiGG, VMH, KEGG or MetaCyc, so a group may be only a fragment of its pathway.

1. NADPH:oxidized-thioredoxin oxidoreductase (1.8.1.9)
   NADPH(4-) + oxidized thioredoxin -> H+ + NADP(3-) + reduced thioredoxin  (mitochondrion)
   Genes: NP_011974.1

2. ATP:cytidine 5'-phosphotransferase (2.7.1.48)
   ATP(4-) + cytidine -> ADP(3-) + CMP(2-) + H+  (cytosol)
   Genes: NP_014409.1

3. ATP:dTMP phosphotransferase (2.7.4.9|2.7.4.12)
   ATP(4-) + dTMP(2-) <-> ADP(3-) + dTDP(3-)  (cytosol)
   Genes: NP_012591.1

4. ATP:dTDP phosphotransferase (2.7.4.6)
   ATP(4-) + dTDP(3-) -> ADP(3-) + dTTP(4-)  (cytosol)
   Genes: NP_012856.1

5. dTTP:uridine 5'-phosphotransferase (2.7.1.48)
   dTTP(4-) + uridine -> dTDP(3-) + H+ + UMP(2-)  (cytosol)
   Genes: NP_014409.1

6. dTDP phosphohydrolase (3.6.1.5)
   dTDP(3-) + H2O -> dTMP(2-) + H+ + phosphate  (cytosol)

7. UMP/CMP kinase (2.7.4.14|2.7.4.4)
   ATP(4-) + UMP(2-) -> ADP(3-) + UDP(3-)  (cytosol)
   Genes: NP_012901.3

8. 2'-Deoxyuridine 5'-diphosphate:oxidized-thioredoxin 2'-oxidoreductase (1.17.4.1)
   2 H+ + reduced thioredoxin + UDP(3-) -> dUDP(3-) + H2O + oxidized thioredoxin  (cytosol)
   Genes: NP_012198.3 or NP_010993.1

9. ATP:dUDP phosphotransferase (2.7.4.6)
   ATP(4-) + dUDP(3-) -> ADP(3-) + dUTP(4-)  (cytosol)
   Genes: NP_012856.1

10. dUTP:cytidine 5'-phosphotransferase (2.7.1.48)
   cytidine + dUTP(4-) -> CMP(2-) + dUDP(3-) + H+  (cytosol)
   Genes: NP_014409.1

11. ATP:CMP phosphotransferase (2.7.4.14|2.7.4.25)
   ATP(4-) + CMP(2-) -> ADP(3-) + CDP(3-)  (cytosol)
   Genes: NP_012901.3

12. 2'-Deoxycytidine diphosphate:oxidized-thioredoxin 2'-oxidoreductase (1.17.4.1)
   CDP(3-) + 2 H+ + reduced thioredoxin -> dCDP(3-) + H2O + oxidized thioredoxin  (cytosol)
   Genes: NP_012198.3 or NP_010993.1

13. ATP:dCDP phosphotransferase (2.7.4.6)
   ATP(4-) + dCDP(3-) -> ADP(3-) + dCTP(4-)  (cytosol)
   Genes: NP_012856.1

14. dCTP:uridine 5'-phosphotransferase (2.7.1.48)
   dCTP(4-) + uridine -> dCDP(3-) + H+ + UMP(2-)  (cytosol)
   Genes: NP_014409.1

15. dCTP:cytidine 5'-phosphotransferase (2.7.1.48)
   cytidine + dCTP(4-) -> CMP(2-) + dCDP(3-) + H+  (cytosol)
   Genes: NP_014409.1

16. NADPH:oxidized-thioredoxin oxidoreductase (1.8.1.9)
   NADPH(4-) + oxidized thioredoxin -> H+ + NADP(3-) + reduced thioredoxin  (cytosol)
   Genes: NP_010640.1

17. ATP:CDP phosphotransferase (2.7.4.6)
   ATP(4-) + CDP(3-) -> ADP(3-) + CTP(4-)  (cytosol)
   Genes: NP_012856.1

18. CDP phosphohydrolase (3.6.1.5)
   CTP(4-) + H2O -> CDP(3-) + H+ + phosphate  (cytosol)

19. CDP phosphohydrolase (3.6.1.5)
   CDP(3-) + H2O -> CMP(2-) + H+ + phosphate  (cytosol)

20. dUTP:uridine 5'-phosphotransferase (2.7.1.48)
   dUTP(4-) + uridine -> dUDP(3-) + H+ + UMP(2-)  (cytosol)
   Genes: NP_014409.1

21. dUTP nucleotidohydrolase (3.6.1.9|3.6.1.19|3.6.1.23)
   dUTP(4-) + H2O -> dUMP(2-) + H+ + diphosphate(3-)  (cytosol)
   Genes: NP_009811.3

22. 5.10-Methylenetetrahydrofolate:dUMP C-methyltransferase (2.1.1.45)
   dUMP(2-) + (6R)-5,10-methylenetetrahydrofolate(2-) -> dihydrofolate(2-) + dTMP(2-)  (cytosol)
   Genes: NP_014717.2

23. ATP:dUMP phosphotransferase (2.7.4.4|2.7.4.9)
   ATP(4-) + dUMP(2-) -> ADP(3-) + dUDP(3-)  (cytosol)
   Genes: NP_012591.1

24. Orotidine-5'-phosphate:diphosphate phospho-D-ribosyl-transferase (2.4.2.10)
   orotate + 5-O-phosphonato-alpha-D-ribofuranosyl diphosphate(5-) <-> orotidine 5'-phosphate(3-) + diphosphate(3-)  (cytosol)
   Genes: NP_013998.1 or NP_013601.1 or NP_010893.3

25. orotidine-5'-phosphate carboxy-lyase (UMP-forming) (4.1.1.23)
   H+ + orotidine 5'-phosphate(3-) -> CO2 + UMP(2-)  (cytosol)
   Genes: NP_010893.3

26. ATP:UDP phosphotransferase (2.7.4.6)
   ATP(4-) + UDP(3-) -> ADP(3-) + UTP(4-)  (cytosol)
   Genes: NP_012856.1

27. UTP:uridine 5'-phosphotransferase (2.7.1.48)
   uridine + UTP(4-) -> H+ + UDP(3-) + UMP(2-)  (cytosol)
   Genes: NP_014409.1

28. UDP phosphohydrolase (3.6.1.5|3.6.1.6)
   H2O + UDP(3-) -> H+ + phosphate + UMP(2-)  (cytosol)

29. UTP:cytidine 5'-phosphotransferase (2.7.1.48)
   cytidine + UTP(4-) -> CMP(2-) + H+ + UDP(3-)  (cytosol)
   Genes: NP_014409.1

30. UTP phosphohydrolase (3.6.1.5|3.6.1.39)
   H2O + UTP(4-) -> H+ + phosphate + UDP(3-)  (cytosol)

31. UTP:L-glutamine amido-ligase (ADP-forming) (6.3.4.2)
   ATP(4-) + L-glutamine zwitterion + H2O + UTP(4-) -> ADP(3-) + CTP(4-) + L-glutamate + 2 H+ + phosphate  (cytosol)
   Genes: NP_012637.4 or NP_009514.1

32. dTTP:cytidine 5'-phosphotransferase (2.7.1.48)
   cytidine + dTTP(4-) -> CMP(2-) + dTDP(3-) + H+  (cytosol)
   Genes: NP_014409.1

33. dTTP nucleotidohydrolase (3.6.1.5)
   dTTP(4-) + H2O -> dTDP(3-) + H+ + phosphate  (cytosol)

34. GTP:cytidine 5'-phosphotransferase (2.7.1.48)
   cytidine + GTP(4-) -> CMP(2-) + GDP(3-) + H+  (cytosol)
   Genes: NP_014409.1

35. dATP:cytidine 5'-phosphotransferase (2.7.1.48)
   cytidine + dATP(4-) -> CMP(2-) + dADP(3-) + H+  (cytosol)
   Genes: NP_014409.1

36. ITP:cytidine 5'-phosphotransferase (2.7.1.48)
   cytidine + ITP(4-) -> CMP(2-) + H+ + IDP(3-)  (cytosol)
   Genes: NP_014409.1

37. dGTP:cytidine 5'-phosphotransferase (2.7.1.48)
   cytidine + dGTP(4-) -> CMP(2-) + dGDP(3-) + H+  (cytosol)
   Genes: NP_014409.1

38. Cytosine aminohydrolase (3.5.4.1)
   cytosine + H2O + H+ -> ammonium + uracil  (cytosol)
   Genes: NP_015387.1

39. UMP:diphosphate phospho-D-ribosyltransferase (2.4.2.9)
   5-O-phosphonato-alpha-D-ribofuranosyl diphosphate(5-) + uracil -> diphosphate(3-) + UMP(2-)  (cytosol)
   Genes: NP_011996.2

40. uracil hydro-lyase (adding D-ribose 5-phosphate pseudouridine-5'-phosphate-forming) (4.2.1.70), EC 5.4.99.-, 5.4.99.25, 5.4.99.44, 5.4.99.45
   aldehydo-D-ribose 5-phosphate(2-) + uracil -> H2O + pseudouridine 5'-phosphate(2-)  (cytosol)
   Genes: NP_015112.1

41. Cytidine aminohydrolase (3.5.4.5)
   cytidine + H2O + H+ -> ammonium + uridine  (cytosol)
   Genes: NP_013346.1

42. dGTP:uridine 5'-phosphotransferase (2.7.1.48)
   dGTP(4-) + uridine -> dGDP(3-) + H+ + UMP(2-)  (cytosol)
   Genes: NP_014409.1

43. ITP:uridine 5'-phosphotransferase (2.7.1.48)
   ITP(4-) + uridine -> H+ + IDP(3-) + UMP(2-)  (cytosol)
   Genes: NP_014409.1

44. dATP:uridine 5'-phosphotransferase (2.7.1.48)
   dATP(4-) + uridine -> dADP(3-) + H+ + UMP(2-)  (cytosol)
   Genes: NP_014409.1

45. ATP:uridine 5'-phosphotransferase (2.7.1.48)
   ATP(4-) + uridine -> ADP(3-) + H+ + UMP(2-)  (cytosol)
   Genes: NP_014409.1

46. GTP:uridine 5'-phosphotransferase (2.7.1.48)
   GTP(4-) + uridine -> GDP(3-) + H+ + UMP(2-)  (cytosol)
   Genes: NP_014409.1

47. deoxycytidine aminohydrolase (3.5.4.5)
   2'-deoxycytidine + H2O + H+ -> 2'-deoxyuridine + ammonium  (cytosol)
   Genes: NP_013346.1

48. deoxyuridine:orthophosphate 2-deoxy-D-ribosyltransferase (2.4.2.1|2.4.2.2|2.4.2.3|2.4.2.4)
   2'-deoxyuridine + phosphate -> 2-deoxy-alpha-D-ribose 1-phosphate(2-) + uracil  (cytosol)
   Genes: NP_013310.1

49. HCO3-:L-glutamine amido-ligase (ADP-forming. carbamate-phosphorylating) (6.3.5.5)
   2 ATP(4-) + L-glutamine zwitterion + H2O + hydrogencarbonate -> 2 ADP(3-) + carbamoyl phosphate(2-) + L-glutamate + 2 H+ + phosphate  (cytosol)
   Genes: NP_012405.2

50. carbamoyl-phosphate:L-aspartate carbamoyltransferase (2.1.3.2)
   L-aspartate + carbamoyl phosphate(2-) -> N-carbamoyl-L-aspartate(2-) + H+ + phosphate  (cytosol)
   Genes: NP_012405.2

51. (S)-dihydroorotate amidohydrolase (3.5.2.3)
   N-carbamoyl-L-aspartate(2-) + H+ <-> (S)-dihydroorotate + H2O  (cytosol)
   Genes: NP_013524.1

52. (S)-dihydroorotate:quinone oxidoreductase (1.3.98.1)
   (S)-dihydroorotate + fumarate(2-) -> orotate + succinate(2-)  (cytosol)
   Genes: NP_012706.1

Genes: NP_012198.3, NP_010993.1, NP_012706.1, NP_010640.1, NP_011974.1, NP_014717.2, NP_012405.2, NP_013310.1, NP_013998.1, NP_013601.1, NP_010893.3, NP_011996.2, NP_014409.1, NP_012901.3, NP_012591.1, NP_012856.1, NP_013524.1, NP_015387.1, NP_013346.1, NP_009811.3, NP_015112.1, NP_012637.4, NP_009514.1

Subsystem: Pyrimidine metabolism